Glycerophospholipid Metabolism in Homo sapiens
Subsystem of Shen2019 (dwgoblue/SCOOTI), a genome-scale metabolic model of Homo sapiens. It holds 51 reactions and 68 genes.

reaction | equation | compartment | EC | gene rule | PMID
Acetylcholinesterase | Acetylcholine + H2O → Acetate + Choline + H+ | extracellular space | 3.1.1.7, 3.1.1.8 | ACHE or ACHE | -
alkyl glycerol phosphate reductase | 1-alkyldihydroxyacetone phosphate + H+ + NADPH → 1-alkylglycerol 3-phosphate (homo sapiens) + NADP+ | cytosol | - | - | -
alkyl glycerol phosphate acyltransferase | R total 2 position + 1-alkylglycerol 3-phosphate (homo sapiens) + H+ → 1-alkyl 2-acylglycerol 3-phosphate + H2O | cytosol | - | - | -
alkyl glycerol phosphate hydrolase | 1-alkyl 2-acylglycerol 3-phosphate + H2O → 1-alkyl 2-acylglycerol + Phosphate | cytosol | - | - | -
alkyl acylglycerol phosphocholine transferase | 1-alkyl 2-acylglycerol + CDPcholine → 1-alkyl 2-acylglycerol 3-phosphocholine + CMP + H2O + H+ | cytosol | - | - | -
phospholipase A2 | 1-alkyl 2-acylglycerol 3-phosphocholine + H2O → R total 2 position + 1-alkyl 2-lysoglycerol 3-phosphocholine + H+ | cytosol | - | - | -
alkyl glycerol phosphocholine acetyl transferase | Acetyl-CoA + 1-alkyl 2-lysoglycerol 3-phosphocholine → CoA + 1-alkyl 2-acteylglycerol 3-phosphocholine (homo sapiens) | cytosol | - | - | -
Platelet-activating factor acetylhydrolase | H2O + 1-alkyl 2-acteylglycerol 3-phosphocholine (homo sapiens) → Acetate + 1-alkyl 2-lysoglycerol 3-phosphocholine + H+ | cytosol | - | PAFAH2 or (PAFAH1B2 and PAFAH1B3) or (PAFAH1B2 and PAFAH1B3 and PAFAH1B1) | -
alkyl acylglycerol phosphoethanolamine transferase | 1-alkyl 2-acylglycerol + CDPethanolamine + H+ → 1-alkyl 2-acylglycerol 3-phosphoethanolamine + CMP + H2O | cytosol | - | - | -
alkyl acyl glycerophosphoethanolamine desaturase | 1-alkyl 2-acylglycerol 3-phosphoethanolamine + H+ + NADPH + O2 → 1-alkenyl 2-acylglycerol 3-phosphoethanolamine plasmalogen (homo sapiens) + 2 H2O + NADP+ | cytosol | - | - | -
alkylglycerone phosphate synthase | acyl-dihydroxyacetone phosphate + hydroxy alkyl chain → R total + 1-alkyldihydroxyacetone phosphate + H+ | peroxisome | - | AGPS | -
Choline O-acetyltransferase | Acetyl-CoA + Choline → Acetylcholine + CoA | nucleus | 2.3.1.6 | CHAT or CHAT or CHAT or CHAT | - Closed in the default model.
choline-phosphate cytidylyltransferase | CTP + H+ + N-Trimethyl-2-aminoethylphosphonate → CMP-N-trimethyl-2-aminoethylphosphonate + Diphosphate | cytosol | 2.7.7.15 | PCYT1B or PCYT1A | -
Diacylglycerol phosphate kinase (homo sapiens) | ATP + diacylglycerol (homo sapiens) ⇌ ADP + H+ + phosphatidic acid (homo sapiens) | cytosol | - | DGKI or DGKB or DGKZ or DGKH or DGKG or DGKB or DGKZ or DGKD or DGKA or DGKH or DGKE or DGKZ or DGKB or DGKD or DGKQ | -
phosphatidate cytidylyltransferase | CTP + H+ + phosphatidic acid (homo sapiens) → CDP diacylglycerol (homo sapiens) + Diphosphate | cytosol | - | CDS1 | -
phosphatidylinositol synthase (Homo sapiens) | CDP diacylglycerol (homo sapiens) + myo-Inositol ⇌ CMP + H+ + phosphatidylinositol (homo sapiens) | cytosol | - | CDIPT or CDIPT | -
phosphatidylinositol 4-kinase | ATP + phosphatidylinositol (homo sapiens) → ADP + H+ + 1-Phosphatidyl-1D-myo-inositol 4-phosphate (Homo sapiens) | cytosol | - | PI4KB or PI4K2A or PI4KA | -
phosphatidylinositol 4-phosphate 5-kinase | ATP + 1-Phosphatidyl-1D-myo-inositol 4-phosphate (Homo sapiens) → ADP + H+ + phosphatidylinositol 4,5-bisphosphate (Homo sapiens) | cytosol | - | PIKFYVE or PIP4K2B or PIKFYVE or PIP4K2C or PIP5K1A or PIP5K1C or PIP5K1B or PIP4K2B or PIP4K2A or PIKFYVE | -
cardiolipin synthase (homo sapiens) | CDP diacylglycerol (homo sapiens) + phosphatidylglycerol (homo sapiens) → cardiolipin (homo sapiens) + CMP + H+ | cytosol | - | CRLS1 | -
phosphatidyl-CMP: glycerophosphate phosphatidyltransferase | CDP diacylglycerol (homo sapiens) + Glycerol 3-phosphate → CMP + H+ + phosphatidyl glycerol phosphate (homo sapiens) | cytosol | - | PGS1 | -
Phosphatidylglycerol phosphate phosphatase (homo sapiens) | H2O + phosphatidyl glycerol phosphate (homo sapiens) → phosphatidylglycerol (homo sapiens) + Phosphate | cytosol | - | - | -
Diacylglycerol phosphate kinase (homo sapiens) | ATP + diacylglycerol (homo sapiens) ⇌ ADP + H+ + phosphatidic acid (homo sapiens) | nucleus | - | DGKZ or DGKI | -
ethanolamine-phosphate cytidylyltransferase | (2-Aminoethyl)phosphonate + CTP + H+ → CMP-2-aminoethylphosphonate + Diphosphate | cytosol | 2.7.7.14 | PCYT2 | -
glycerol kinase | ATP + Glycerol → ADP + Glycerol 3-phosphate + H+ | cytosol | 2.7.1.30 | GK or GK2 or GK or GK3 | -
glycerol-3-phosphate dehydrogenase (NAD) | Glycerol 3-phosphate + NAD+ ⇌ Dihydroxyacetone phosphate + H+ + NADH | cytosol | 1.1.1.8, 1.1.1.94 | GPD1 | -
alkaline phosphatase | Dihydroxyacetone phosphate + H2O → Dihydroxyacetone + Phosphate | cytosol | 3.1.3, 3.1.3.1, 3.1.3.2 | ALPI or ALPG or ALPL or ALPP | -
glycerol kinase | ATP + Glycerol → ADP + Glycerol 3-phosphate + H+ | mitochondrion | 2.7.1.30 | GK or GK2 or GK or GK3 | -
Platelet-activating factor acetylhydrolase | H2O + 1-alkyl 2-acteylglycerol 3-phosphocholine (homo sapiens) → Acetate + 1-alkyl 2-lysoglycerol 3-phosphocholine + H+ | extracellular space | - | PLA2G7 | -
choline phosphatase | H2O + Phosphatidylcholine (homo sapiens) → Choline + H+ + phosphatidic acid (homo sapiens) | Golgi apparatus | - | PLD1 | -
phosphatidylethanolamine N-methyltransferase | 3 S-Adenosyl-L-methionine + phosphatidylethanolamine (homo sapiens) → 3 S-Adenosyl-L-homocysteine + 3 H+ + Phosphatidylcholine (homo sapiens) | endoplasmic reticulum | - | PEMT or PEMT or PEMT | -
choline phosphatase | H2O + Phosphatidylcholine (homo sapiens) → Choline + H+ + phosphatidic acid (homo sapiens) | endoplasmic reticulum | - | PLD1 | -
phospholipase A2 | H2O + Phosphatidylcholine (homo sapiens) → R total 2 position + H+ + lysophosphatidylcholine (homo sapiens) | extracellular space | - | PLA2G5 or PLA2G2E or PLA2G1B or PLA2G2F or PLA2G2D or PLA2G2A or PLA2G10 or PLA2G12A | -
Phosphatidylserine decarboxylase | H+ + phosphatidylserine (homo sapiens) → CO2 + phosphatidylethanolamine (homo sapiens) | mitochondrion | - | PISD | -
phosphatidylethanolamine N-methyltransferase | 3 S-Adenosyl-L-methionine + phosphatidylethanolamine (homo sapiens) → 3 S-Adenosyl-L-homocysteine + 3 H+ + Phosphatidylcholine (homo sapiens) | mitochondrion | - | PEMT or PEMT or PEMT | -
choline phosphatase | H2O + Phosphatidylcholine (homo sapiens) → Choline + H+ + phosphatidic acid (homo sapiens) | mitochondrion | - | PLD1 | -
phosphatidate cytidylyltransferase | CTP + H+ + phosphatidic acid (homo sapiens) → CDP diacylglycerol (homo sapiens) + Diphosphate | mitochondrion | - | CDS2 | -
choline phosphotransferase | CDPcholine + diacylglycerol (homo sapiens) → CMP + H+ + Phosphatidylcholine (homo sapiens) | cytosol | - | CEPT1 or CHPT1 | -
choline phosphatase | H2O + Phosphatidylcholine (homo sapiens) → Choline + H+ + phosphatidic acid (homo sapiens) | cytosol | - | PLD2 | -
Choline O-acetyltransferase | Acetyl-CoA + Choline ⇌ Acetylcholine + CoA | cytosol | 2.3.1.6 | CHAT or CHAT or CHAT or CHAT | -
Choline kinase | ATP + Choline → ADP + Choline phosphate + H+ | cytosol | 2.7.1.32 | CHKA or CHKB or CHKA or CHKB | -
choline phosphate phosphatase | Choline phosphate + H2O → Choline + Phosphate | cytosol | 3.1.3.75 | PHOSPHO1 | -
Phosphatidylserine synthase homo sapiens | Phosphatidylcholine (homo sapiens) + L-Serine ⇌ Choline + phosphatidylserine (homo sapiens) | cytosol | - | PTDSS1 | -
Phosphatidylserine synthase homo sapiens | phosphatidylethanolamine (homo sapiens) + L-Serine ⇌ Ethanolamine + phosphatidylserine (homo sapiens) | cytosol | - | PTDSS2 | -
Ethanolamine kinase | ATP + Ethanolamine → ADP + Ethanolamine phosphate + H+ | cytosol | 2.7.1.82 | CHKA or ETNK1 or CHKA or ETNK2 | -
ethanolamine phosphate phosphatase | Ethanolamine phosphate + H2O → Ethanolamine + Phosphate | cytosol | 3.1.3.75 | PHOSPHO1 | -
phosphoethanolamine cytidyltransferase | CTP + Ethanolamine phosphate + H+ → CDPethanolamine + Diphosphate | cytosol | 2.7.7.14 | PCYT2 | -
ethanolamine phosphotransferase | CDPethanolamine + diacylglycerol (homo sapiens) → CMP + H+ + phosphatidylethanolamine (homo sapiens) | cytosol | 2.7.8.1 | CEPT1 | -
choline phosphate cytididyltransferase | Choline phosphate + CTP + H+ → CDPcholine + Diphosphate | cytosol | 2.7.7.15 | PCYT1A or PCYT1B | -
phospholipase A2 | H2O + Phosphatidylcholine (homo sapiens) → R total 2 position + H+ + lysophosphatidylcholine (homo sapiens) | cytosol | - | PLA2G6 or PLA2G2A or PLA2G6 | -
lysophospholipase | H2O + lysophosphatidylcholine (homo sapiens) → R total + sn-Glycero-3-phosphocholine + H+ | cytosol | - | PLA2G4A or CLC or LGALS13 | -
Glycerophosphodiester phosphodiesterase (Glycerophosphocholine) | sn-Glycero-3-phosphocholine + H2O → Choline + Glycerol 3-phosphate + H+ | cytosol | 3.1.4.2, 3.1.4.46 | - | -

Genes: ACHE, AGPS, ALPI, ALPG, ALPL, ALPP, CDIPT, CDS1, CDS2, CEPT1, CHPT1, CHAT, PHOSPHO1, PCYT1A, PCYT1B, CHKA, CHKB, CRLS1, DGKI, DGKB, DGKZ, DGKH, DGKG, DGKD, DGKA, DGKE, DGKQ, PCYT2, ETNK1, ETNK2, GPD1, GK, GK2, GK3, PLA2G4A, CLC, LGALS13, PAFAH2, PAFAH1B2, PAFAH1B3, PAFAH1B1, PLA2G7, PLD2, PLD1, PEMT, PGS1, PIKFYVE, PIP4K2B, PIP4K2C, PIP5K1A, PIP5K1C, PIP5K1B, PIP4K2A, PI4KB, PI4K2A, PI4KA, PLA2G6, PLA2G2A, PLA2G5, PLA2G2E, PLA2G1B, PLA2G2F, PLA2G2D, PLA2G10, PLA2G12A, PISD, PTDSS1, PTDSS2